One subsystem of iJL208 with inactive CHTNDAe (jclachance/iJL208), a genome-scale metabolic model of an organism or community that the file does not name: 14 reactions and 11 genes.

1. Cobalt transport via ABC system
   ATP [cytosol] + Co2+ [extracellular space] + H2O [cytosol] → ADP [cytosol] + Co2+ [cytosol] + H+ [cytosol] + Phosphate [cytosol]
   Genes: Mfl152 and Mfl153 and cbiQ

2. chlorideion transport out via diffusion
   Chloride [extracellular space] ⇌ Chloride [cytosol]

3. Copper export via ATPase, EC 3.6.3, 3.6.3.4
   ATP [cytosol] + Cu2+ [cytosol] + H2O [cytosol] → ADP [cytosol] + Cu2+ [extracellular space] + H+ [cytosol] + Phosphate [cytosol]
   Genes: mgtA Closed in the default model.

4. potassium reversible transport  via proton symport
   H+ [extracellular space] + potassium [extracellular space] ⇌ H+ [cytosol] + potassium [cytosol]
   Genes: Mfl165 and Mfl164

5. magnesium transport via ABC system, EC 3.6.3.2
   ATP [cytosol] + H2O [cytosol] + magnesium [extracellular space] → ADP [cytosol] + H+ [cytosol] + magnesium [cytosol] + Phosphate [cytosol]
   Genes: Mfl217 or mgtA or mgtA

6. Ammonia reversible transport
   Ammonium [extracellular space] ⇌ Ammonium [cytosol]

7. phosphate transport via ABC system, EC 3.6.3.27
   ATP [cytosol] + H2O [cytosol] + Phosphate [extracellular space] → ADP [cytosol] + H+ [cytosol] + 2 Phosphate [cytosol]
   Genes: Mfl233 and Mfl234 and pstB

8. inorganic diphosphatase, EC 3.6.1.1
   H2O + Diphosphate → H+ + 2 Phosphate  (cytosol)
   Genes: ppa

9. Zinc transport via ABC system, EC 3.6.3.5
   ATP [cytosol] + H2O [cytosol] + Zinc [extracellular space] → ADP [cytosol] + H+ [cytosol] + Phosphate [cytosol] + Zinc [cytosol]

10. Calcium transport
   Calcium [extracellular space] ⇌ Calcium [cytosol]

11. Mn2+ transport
   Mn2+ [extracellular space] ⇌ Mn2+ [cytosol]

12. Molybdate transport
   Molybdate [extracellular space] ⇌ Molybdate [cytosol]

13. Sodium transport
   Sodium [extracellular space] ⇌ Sodium [cytosol]

14. Nickel transport
   Nickel [extracellular space] ⇌ Nickel [cytosol]
   Genes: Mfl217

Subsystem: Inorganic Ion Transport and Metabolism